Lysine degradation - Halomonas sp. H10-59
KEGG pathway hahq00310
Organism: Halomonas sp. H10-59 (Prokaryotes > Bacteria > other Gammaproteobacteria > Oceanospirillales)
Genes are placed on KEGG's reference pathway by orthology. The organism may not use every step.
Only part of this genome's gene assignments is listed here.
Class: Metabolism > Amino acid metabolism

[Reactions]
[Dihydrolipoyllysine-residue succinyltransferase] S-glutaryldihydrolipoyllysine => Glutaryl-CoA. Glutaryl-CoA + Enzyme N6-(dihydrolipoyl)lysine <=> CoA + [Dihydrolipoyllysine-residue succinyltransferase] S-glutaryldihydrolipoyllysine (R02571, EC 2.3.1.61). Catalysed by 2-oxoglutarate dehydrogenase E2 component (dihydrolipoamide succinyltransferase): odhB (NFG57_14200).
Enzyme N6-(dihydrolipoyl)lysine => Enzyme N6-(lipoyl)lysine. Enzyme N6-(dihydrolipoyl)lysine + NAD+ <=> Enzyme N6-(lipoyl)lysine + NADH + H+ (R07618, EC 1.8.1.4). Catalysed by dihydrolipoyl dehydrogenase: lpdA (NFG57_14195).
